Arnold2014_WT_Cntl_Loopless_100220 (HAHerrmann/FluxSamplingCol0Fum2): genome-scale metabolic model of Arabidopsis thaliana
File Arnold2014_WT_Cntl_Loopless_100220.xml in the GitHub repository HAHerrmann/FluxSamplingCol0Fum2.

The model has 552 reactions, 504 metabolites and 633 genes. Metabolites by compartment: chloroplast 201, cytosol 156, mitochondrion 91, peroxisome 54, lumen 1, intermembraneSpace 1.

Subsystems (reactions, genes):
- transport: 124, 0
- export: 89, 0
- nucleotide metabolism: 20, 21
- pyruvate metabolism: 19, 24
- proline synthesis: 13, 7
- photorespiration: 11, 29
- histidine synthesis: 10, 11
- IMP synthesis: 10, 12
- starch degradation: 8, 10
- glycolysis: 8, 28
- import: 8, 0
- Shikimate pathway: 7, 10
- arginine synthesis: 7, 8
- glutamate synthesis: 7, 9
- glycine synthesis: 7, 17
- lysine synthesis: 7, 11
- starch synthesis: 6, 15
- cysteine synthesis: 6, 13
- isoleucine synthesis: 6, 9
- leucine synthesis: 6, 14
- methionine synthesis: 6, 13
- tryptophan synthesis: 6, 15
- light reactions: 5, 55
- Calvin-Benson cycle: 5, 19
- tricarboxylic acid cycle: 5, 16
- pentose phosphate pathway: 5, 15
- aspartate synthesis: 5, 11
- glutamate degradation: 5, 12
- proline degradation: 5, 3
- UMP synthesis: 5, 4
- Calvin-Benson cycle, glycolysis: 4, 13
- Calvin-Benson cycle, pentose phosphate pathway: 4, 6
- sucrose synthesis: 4, 6
- gluconeogenesis, glycolysis: 4, 12
- tricarboxylic acid cycle, glyoxylate cycle: 4, 8
- oxidative phosphorylation: 4, 66
- ADN salvage: 4, 10
- sulfur assimilation: 4, 11
- leucine synthesis, valine synthesis: 4, 4
- biomass reaction: 4, 0
- sucrose synthesis, gluconeogenesis, glycolysis: 3, 10
- sucrose degradation: 3, 10
- cellulose synthesis: 3, 10
- gluconeogenesis: 3, 11
- pyruvate decarboxylation: 3, 7
- pyrophosphate recycling: 3, 9
- THF recycling: 3, 4
- nitrate assimilation: 3, 4
- alanine synthesis: 3, 4
- glutamine synthesis: 3, 7
- methionine synthesis, threonine synthesis: 3, 4
- serine synthesis: 3, 6
- GMP synthesis: 3, 5
- maintenance: 3, 0
- Exchange and demand reactions: 3, 0
- trehalose synthesis: 2, 13
- photorespiration, glycine synthesis: 2, 4
- actyl-coenzyme A synthesis: 2, 7
- fatty acid synthesis: 2, 7
- carbon fixation: 2, 14
- methionine synthesis, THF recycling: 2, 10
- phenylalanine synthesis, tyrosine synthesis: 2, 4
- AMP synthesis: 2, 4
- starch degradation, sucrose degradation: 1, 1
- sucrose synthesis, sucrose degradation, gluconeogenesis: 1, 3
- sucrose synthesis, sucrose degradation: 1, 3
- sucrose synthesis, sucrose degradation, pyrophosphate recycling: 1, 2
- pyruvate decarboxylation, tricarboxylic acid cycle: 1, 3
- tricarboxylic acid cycle, oxidative phosphorylation: 1, 12
- PRPP synthesis: 1, 4
- TRX recycling: 1, 4
- arginine synthesis, UMP synthesis: 1, 2
- arginine synthesis, IMP synthesis, AMP synthesis: 1, 1
- asparagine synthesis, lysine synthesis, methionine synthesis: 1, 3
- isoleucine synthesis, leucine synthesis, valine synthesis: 1, 2
- lysine synthesis, methionine synthesis, threonine synthesis: 1, 6
- phenylalanine synthesis: 1, 6
- serine racemization: 1, 1
- threonine synthesis: 1, 3
- tyrosine synthesis: 1, 1
- valine synthesis: 1, 3
- CTP synthesis: 1, 5
- im-/export: 1, 0

Biomass reaction Carbon limiting biomass: 0.49638 Cytidine triphosphate [cytosol] + 132.782 Serine [cytosol] + 27.9121 Cysteine [cytosol] + 227.347 Starch, X+2 glucose units [chloroplast] + 15.0859 Tryptophan [cytosol] + 0.68091 2-Deoxyadenosine 5-triphosphate [cytosol] + 245.77 Glycine [cytosol] + 142.422 Leucine [cytosol] + 80.5717 Isoleucine [cytosol] + 1.30199 Succinate [mitochondrion] + 0.15305 GABA, 4-Aminobutyrate [cytosol] + 42.3346 Tyrosine [cytosol] + 29.8197 Histidine [cytosol] + 45.3982 Sucrose [cytosol] + 1.15818 Trehalose [cytosol] + 0.37141 2-Deoxyguanosine 5-triphosphate [cytosol] + 61.8204 Asparagine [cytosol] + 77.5839 Fumarate [mitochondrion] + 90.6841 Aspartate [cytosol] + 363.883 Cellulose, 2 repeat units [cytosol] + 103.376 Glutamate [cytosol] + 2.27742 Maltose [cytosol] + 64.1977 Arginine [cytosol] + 125.429 Threonine [cytosol] + 5.53164 Urea [mitochondrion] + 0.58559 Adenosine triphosphate [cytosol] + 0.61307 Uridine triphosphate [cytosol] + 14.7742 Fructose [cytosol] + 45.7267 Glutamine [cytosol] + 0.40366 2-Deoxycytidine 5-triphosphate [cytosol] + 0.31189 Shikimate [chloroplast] + 96.8832 Proline [cytosol] + 38.112 Malate [mitochondrion] + 30.3798 Methionine [cytosol] + 92.8976 Lysine [cytosol] + 207.461 Alanine [cytosol] + 779.97 Malonyl-acyl-carrier-protein [chloroplast] + 0.40478 Guanosine triphosphate [cytosol] + 0.69281 2-Deoxythymidine 5-triphosphate [cytosol] + 131.213 Valine [cytosol] + 14.6073 Ornithine [chloroplast] + 59.6508 Phenylalanine [cytosol] + 33.8494 Glucose [cytosol] => 779.97 Acyl-carrier protein [chloroplast] + 2673.89 H+, proton [chloroplast]

Biomass reaction Nitrogen limiting biomass: 0.52628 Cytidine triphosphate [cytosol] + 224.023 Serine [cytosol] + 47.3624 Cysteine [cytosol] + 335.543 Starch, X+2 glucose units [chloroplast] + 26.6481 Tryptophan [cytosol] + 0.72193 2-Deoxyadenosine 5-triphosphate [cytosol] + 415.158 Glycine [cytosol] + 241.743 Leucine [cytosol] + 136.842 Isoleucine [cytosol] + 1.62992 Succinate [mitochondrion] + 0.58323 GABA, 4-Aminobutyrate [cytosol] + 71.7365 Tyrosine [cytosol] + 50.5994 Histidine [cytosol] + 87.0151 Sucrose [cytosol] + 2.82436 Trehalose [cytosol] + 0.39378 2-Deoxyguanosine 5-triphosphate [cytosol] + 110.85 Asparagine [cytosol] + 11.5874 Fumarate [mitochondrion] + 154.489 Aspartate [cytosol] + 363.883 Cellulose, 2 repeat units [cytosol] + 176.895 Glutamate [cytosol] + 5.37965 Maltose [cytosol] + 142.535 Arginine [cytosol] + 204.616 Threonine [cytosol] + 10.3653 Urea [mitochondrion] + 0.62086 Adenosine triphosphate [cytosol] + 0.65 Uridine triphosphate [cytosol] + 10.6691 Fructose [cytosol] + 84.1204 Glutamine [cytosol] + 0.42798 2-Deoxycytidine 5-triphosphate [cytosol] + 0.19059 Shikimate [chloroplast] + 164.003 Proline [cytosol] + 10.8986 Malate [mitochondrion] + 51.8182 Methionine [cytosol] + 159.107 Lysine [cytosol] + 351.016 Alanine [cytosol] + 826.957 Malonyl-acyl-carrier-protein [chloroplast] + 0.42916 Guanosine triphosphate [cytosol] + 0.73455 2-Deoxythymidine 5-triphosphate [cytosol] + 222.618 Valine [cytosol] + 9.64682 Ornithine [chloroplast] + 101.656 Phenylalanine [cytosol] + 23.5392 Glucose [cytosol] => 826.957 Acyl-carrier protein [chloroplast] + 5581.92 H+, proton [chloroplast]